Purine catabolism in Lactobacillus plantarum ERR2221349
Subsystem of AGORA2 Lactobacillus plantarum ERR2221349, a genome-scale metabolic model of Lactobacillus plantarum ERR2221349, version 2.01. It holds 3 reactions and 7 genes.
Reactions are grouped by the subsystem they have in other AGORA2 strains.

- 5-amino-1-(5-phospho-D-ribosyl)imidazole-4-carboxylate + H+ => 5-amino-1-(5-phospho-D-ribosyl)imidazole + CO2 in the cytoplasm. 5aizc decarboxylase (EC 4.1.1.21), encoded by ((ERR2221349.contigs.RAST.CDS.2428 or ERR2221349.contigs.RAST.CDS.1663) and ERR2221349.contigs.RAST.CDS.1664) or ERR2221349.contigs.RAST.CDS.1663 or ERR2221349.contigs.RAST.CDS.2428 or ERR2221349.contigs.RAST.CDS.1664. MetaNetX MNXR81638.
- Adenosine + H2O => Adenine + D-ribose in the cytoplasm. adenosine hydrolase (EC 3.2.2.8), encoded by ERR2221349.contigs.RAST.CDS.3134 or ERR2221349.contigs.RAST.CDS.2467. MetaNetX MNXR68287.
- 5-Phospho-alpha-D-ribose 1-diphosphate + Xanthine => Diphosphate + Xanthosine 5-phosphate in the cytoplasm. xanthine phosphoribosyltransferase (EC 2.4.2.22, 2.4.2.8), encoded by ERR2221349.contigs.RAST.CDS.1968 or ERR2221349.contigs.RAST.CDS.2430. KEGG R02142; MetaNetX MNXR105243.